702439.159 (emmamglass/PATHGENN): Exchange and demand reactions
Organism: Prevotella nigrescens F0103
43 reactions.

Boundary reactions, extracellular, both ways: Fe2+; L-Cysteine; L-Threonine; Cytosine; Riboflavin; L-Isoleucine; Mn2+; L-Proline; Mg; L-Tryptophan; Pyridoxol; Na+; L-Arginine; Ca2+; L-Methionine; L-Leucine; Cl-; Nicotinamide; L-Histidine; L-Glutamate; Folate; L-Alanine; L-Lysine; K+; Phosphate; BIOT; Co2+; L-Tyrosine; L-Valine; PAN; L-Asparagine; L-Aspartate; L-Glutamine; Glycine; L-Phenylalanine; L-Serine; D-Glucose.
Boundary reactions, cytosol, both ways: N2; Oxaloacetate; Sulfite; 1,2-ditetradecanoyl-sn-glycerol 3-phosphate; (2R)-2,3-bis(octadecanoyloxy)propyl phosphate.
Boundary reactions, cytosol, leaves the system: Biomass.